One subsystem of Lactobacillus sp. UMNPBX16 (Tjmoutinho/Lactobacillus), a genome-scale metabolic model of Lactobacillus sp. UMNPBX16: 4 reactions and 4 genes.
The model file names no subsystems; reactions are grouped by the subsystem or pathway that their identifiers have in BiGG, VMH, KEGG or MetaCyc, so a group may be only a fragment of its pathway.

1. galactarate hydro-lyase (5-dehydro-4-deoxy-D-glucarate-forming), EC 4.2.1.42
   D-Mucic acid → H2O + 5-Dehydro-4-deoxy-D-glucarate  (cytosol)
   Genes: 2042031_._3_._peg_._397

2. D-glucarate hydro-lyase, EC 4.2.1.40
   D-Glucarate → H2O + 2-Dehydro-3-deoxy-D-glucarate  (cytosol)
   Genes: 2042031_._3_._peg_._1797 or 2042031_._3_._peg_._1798

3. D-Glucarate hydro-lyase, EC 4.2.1.40
   D-Glucarate → H2O + 5-Dehydro-4-deoxy-D-glucarate  (cytosol)
   Genes: 2042031_._3_._peg_._1797 or 2042031_._3_._peg_._1798

4. rxn07493, EC 2.7.7.-, 2.7.7.69
   Phosphate + H+ + GDP-L-galactose ⇌ GDP + L-Galactose 1-phosphate  (cytosol)
   Genes: 2042031_._3_._peg_._1660

Subsystem: Ascorbate and aldarate metabolism